A KEGG organism pathway
Organism: Pseudomonas sp. CCOS 191 (Prokaryotes > Bacteria > other Gammaproteobacteria > Pseudomonas)
Projected from a reference pathway through KEGG orthologs, so not all of it need apply to this organism.

[Reaction sequence 1]
1. Pyruvate => (S)-2-Acetolactate. (S)-2-Acetolactate + CO2 <=> 2 Pyruvate (R00226, EC 2.2.1.6). Catalysed by acetolactate synthase I/II/III large subunit: ilvI (CCOS191_0728), CCOS191_1264, CCOS191_1485, aruI (CCOS191_4253); acetolactate synthase I/III small subunit: ilvH (CCOS191_0729).
2. (S)-2-Acetolactate <=> 3-Hydroxy-3-methyl-2-oxobutanoic acid (R05071, EC 1.1.1.86). Catalysed by ketol-acid reductoisomerase: ilvC (CCOS191_0730).
3. 3-Hydroxy-3-methyl-2-oxobutanoic acid => (R)-2,3-Dihydroxy-3-methylbutanoate. (R)-2,3-Dihydroxy-3-methylbutanoate + NADP+ <=> 3-Hydroxy-3-methyl-2-oxobutanoic acid + NADPH + H+ (R04440, EC 1.1.1.86). Catalysed by ketol-acid reductoisomerase: ilvC.
- Alternative to steps 2-3: (S)-2-Acetolactate => (R)-2,3-Dihydroxy-3-methylbutanoate. (R)-2,3-Dihydroxy-3-methylbutanoate + NADP+ <=> (S)-2-Acetolactate + NADPH + H+ (R04439, EC 1.1.1.86). Catalysed by ketol-acid reductoisomerase: ilvC.
4. (R)-2,3-Dihydroxy-3-methylbutanoate => 3-Methyl-2-oxobutanoic acid. (R)-2,3-Dihydroxy-3-methylbutanoate <=> 3-Methyl-2-oxobutanoic acid + H2O (R04441, EC 4.2.1.9). Catalysed by dihydroxy-acid dehydratase: ilvD (CCOS191_5022).
5. 3-Methyl-2-oxobutanoic acid <=> L-Valine. L-Valine + 2-Oxoglutarate <=> 3-Methyl-2-oxobutanoic acid + L-Glutamate (R01214, EC 2.6.1.42). Catalysed by branched-chain amino acid aminotransferase: ilvE (CCOS191_2881).
6. New starting compound: 2-Oxobutanoate => (S)-2-Aceto-2-hydroxybutanoate. Pyruvate + 2-Oxobutanoate <=> (S)-2-Aceto-2-hydroxybutanoate + CO2 (R08648, EC 2.2.1.6). Catalysed by acetolactate synthase I/II/III large subunit: ilvI, CCOS191_1264, CCOS191_1485, aruI; acetolactate synthase I/III small subunit: ilvH.
7. (S)-2-Aceto-2-hydroxybutanoate <=> (R)-3-Hydroxy-3-methyl-2-oxopentanoate (R05069, EC 1.1.1.86). Catalysed by ketol-acid reductoisomerase: ilvC.
8. (R)-3-Hydroxy-3-methyl-2-oxopentanoate => (R)-2,3-Dihydroxy-3-methylpentanoate. (R)-2,3-Dihydroxy-3-methylpentanoate + NADP+ <=> (R)-3-Hydroxy-3-methyl-2-oxopentanoate + NADPH + H+ (R05068, EC 1.1.1.86). Catalysed by ketol-acid reductoisomerase: ilvC.
9. (R)-2,3-Dihydroxy-3-methylpentanoate => (S)-3-Methyl-2-oxopentanoic acid. (R)-2,3-Dihydroxy-3-methylpentanoate <=> (S)-3-Methyl-2-oxopentanoic acid + H2O (R05070, EC 4.2.1.9). Catalysed by dihydroxy-acid dehydratase: ilvD.
10. (S)-3-Methyl-2-oxopentanoic acid <=> L-Isoleucine. L-Isoleucine + 2-Oxoglutarate <=> (S)-3-Methyl-2-oxopentanoic acid + L-Glutamate (R02199, EC 2.6.1.42). Catalysed by branched-chain amino acid aminotransferase: ilvE.

[Reaction sequence 2]
1. Oxaloacetate + Acetyl-CoA => Citrate. Citrate + CoA <=> Acetyl-CoA + H2O + Oxaloacetate (R00351, EC 2.3.3.1, 2.3.3.5). Catalysed by citrate synthase: gltA (CCOS191_1612); 2-methylcitrate synthase: prpC (CCOS191_1800).
2. Citrate => Isocitrate. Citrate <=> cis-Aconitate + H2O (R01325, EC 4.2.1.3). Catalysed by aconitate hydratase: acnA2 (CCOS191_3614); aconitate hydratase 2 / 2-methylisocitrate dehydratase: acnB (CCOS191_1804). Then: Isocitrate <=> cis-Aconitate + H2O (R01900, EC 4.2.1.3). Catalysed by aconitate hydratase: acnA2; aconitate hydratase 2 / 2-methylisocitrate dehydratase: acnB. Alternatively: Citrate <=> Isocitrate (R01324, EC 4.2.1.3). Catalysed by aconitate hydratase: acnA2; aconitate hydratase 2 / 2-methylisocitrate dehydratase: acnB.
3. Isocitrate => 2-Oxoglutarate. Isocitrate + NADP+ <=> Oxalosuccinate + NADPH + H+ (R01899, EC 1.1.1.42). Catalysed by isocitrate dehydrogenase: icd1 (CCOS191_3317), icd2 (CCOS191_3318). Then: Oxalosuccinate <=> 2-Oxoglutarate + CO2 (R00268, EC 1.1.1.42). Catalysed by isocitrate dehydrogenase: icd1, icd2. Alternatively: Isocitrate + NADP+ <=> 2-Oxoglutarate + CO2 + NADPH + H+ (R00267, EC 1.1.1.42). Catalysed by isocitrate dehydrogenase: icd1, icd2.

[Reaction sequence 3]
1. L-Glutamate => N-Acetyl-L-glutamate. Acetyl-CoA + L-Glutamate <=> CoA + N-Acetyl-L-glutamate (R00259, EC 2.3.1.1). Catalysed by glutamate N-acetyltransferase / amino-acid N-acetyltransferase: argJ (CCOS191_4384); amino-acid N-acetyltransferase: argA (CCOS191_0225).
2. N-Acetyl-L-glutamate => N-Acetyl-L-glutamate 5-phosphate. ATP + N-Acetyl-L-glutamate <=> ADP + N-Acetyl-L-glutamate 5-phosphate (R02649, EC 2.7.2.8). Catalysed by acetylglutamate kinase: argB (CCOS191_5183).
3. N-Acetyl-L-glutamate 5-phosphate => N-Acetyl-L-glutamate 5-semialdehyde. N-Acetyl-L-glutamate 5-semialdehyde + Orthophosphate + NADP+ <=> N-Acetyl-L-glutamate 5-phosphate + NADPH + H+ (R03443, EC 1.2.1.38). Catalysed by N-acetyl-gamma-glutamyl-phosphate reductase: argC2 (CCOS191_2221), argC (CCOS191_4890).
4. N-Acetyl-L-glutamate 5-semialdehyde => N-Acetylornithine. N-Acetylornithine + 2-Oxoglutarate <=> N-Acetyl-L-glutamate 5-semialdehyde + L-Glutamate (R02283, EC 2.6.1.11). Catalysed by acetylornithine/N-succinyldiaminopimelate aminotransferase: argD2 (CCOS191_4952).
5. N-Acetylornithine => L-Ornithine. N-Acetylornithine + H2O <=> Acetate + L-Ornithine (R00669, EC 3.5.1.16). Catalysed by acetylornithine deacetylase: argE (CCOS191_0224), CCOS191_2996. Alternatively: N-Acetylornithine + L-Glutamate <=> L-Ornithine + N-Acetyl-L-glutamate (R02282, EC 2.3.1.35). Catalysed by glutamate N-acetyltransferase / amino-acid N-acetyltransferase: argJ.

[Reaction sequence 4]
1. 3-Methyl-2-oxobutanoic acid + Acetyl-CoA => alpha-Isopropylmalate. alpha-Isopropylmalate + CoA <=> Acetyl-CoA + 3-Methyl-2-oxobutanoic acid + H2O (R01213, EC 2.3.3.13). Catalysed by 2-isopropylmalate synthase: leuA (CCOS191_1030).
2. alpha-Isopropylmalate => (2R,3S)-3-Isopropylmalate. alpha-Isopropylmalate <=> 2-Isopropylmaleate + H2O (R03968, EC 4.2.1.33). Catalysed by 3-isopropylmalate/(R)-2-methylmalate dehydratase large subunit: leuC (CCOS191_1558); 3-isopropylmalate/(R)-2-methylmalate dehydratase small subunit: leuD (CCOS191_1559). Then: (2R,3S)-3-Isopropylmalate <=> 2-Isopropylmaleate + H2O (R04001, EC 4.2.1.33). Catalysed by 3-isopropylmalate/(R)-2-methylmalate dehydratase large subunit: leuC; 3-isopropylmalate/(R)-2-methylmalate dehydratase small subunit: leuD.
3. (2R,3S)-3-Isopropylmalate => 4-Methyl-2-oxopentanoate. (2R,3S)-3-Isopropylmalate + NAD+ <=> (2S)-2-Isopropyl-3-oxosuccinate + NADH + H+ (R04426, EC 1.1.1.85). Catalysed by 3-isopropylmalate dehydrogenase: leuB (CCOS191_1560). Then: 4-Methyl-2-oxopentanoate + CO2 <=> (2S)-2-Isopropyl-3-oxosuccinate (R01652). Non-enzymatic.

[Reaction sequence 5 (genes listed for only part of it)]
1. L-Aspartate => 4-Phospho-L-aspartate. ATP + L-Aspartate <=> ADP + 4-Phospho-L-aspartate (R00480, EC 2.7.2.4). Catalysed by aspartate kinase: lysC (CCOS191_1442).
2. 4-Phospho-L-aspartate => L-Aspartate 4-semialdehyde. L-Aspartate 4-semialdehyde + Orthophosphate + NADP+ <=> 4-Phospho-L-aspartate + NADPH + H+ (R02291, EC 1.2.1.11). Catalysed by aspartate-semialdehyde dehydrogenase: asd (CCOS191_1561).
3. L-Aspartate 4-semialdehyde => L-2,4-Diaminobutanoate. L-Glutamate + L-Aspartate 4-semialdehyde <=> 2-Oxoglutarate + L-2,4-Diaminobutanoate (R06977, EC 2.6.1.76). Catalysed by diaminobutyrate-2-oxoglutarate transaminase: ectB (CCOS191_2906), rhbA (CCOS191_3659).
4. L-2,4-Diaminobutanoate => N(gamma)-Acetyldiaminobutyrate. Reaction R06978. No gene is listed for this step.
5. N(gamma)-Acetyldiaminobutyrate => Ectoine. Reaction R06979. No gene is listed for this step.

[Reaction sequence 6 (genes listed for only part of it)]
1. Pyruvate => (R)-2-Methylmalate. Reaction R07399. No gene is listed for this step.
2. (R)-2-Methylmalate => 2-Methylmaleate. (R)-2-Methylmalate <=> 2-Methylmaleate + H2O (R03896, EC 4.2.1.35). Catalysed by 3-isopropylmalate/(R)-2-methylmalate dehydratase large subunit: leuC; 3-isopropylmalate/(R)-2-methylmalate dehydratase small subunit: leuD.
3. 2-Methylmaleate => D-erythro-3-Methylmalate. 2-Methylmaleate + H2O <=> D-erythro-3-Methylmalate (R03898, EC 4.2.1.35). Catalysed by 3-isopropylmalate/(R)-2-methylmalate dehydratase large subunit: leuC; 3-isopropylmalate/(R)-2-methylmalate dehydratase small subunit: leuD.
4. D-erythro-3-Methylmalate => 2-Oxobutanoate. 2-Oxobutanoate + CO2 + NADH + H+ <=> D-erythro-3-Methylmalate + NAD+ (R00994, EC 1.1.1.85). Catalysed by 3-isopropylmalate dehydrogenase: leuB.

[Further reactions]
- 2-Oxoglutarate <=> L-Glutamate. L-Alanine + 2-Oxoglutarate <=> Pyruvate + L-Glutamate (R00258, EC 2.6.1.2). Catalysed by alanine-synthesizing transaminase: alaA (CCOS191_3798).
- Links 2-Oxoglutarate + L-Phenylalanine and L-Glutamate + Phenylpyruvate. L-Phenylalanine + 2-Oxoglutarate <=> Phenylpyruvate + L-Glutamate (R00694, EC 2.6.1.1). Catalysed by aspartate aminotransferase: phhC (CCOS191_1423).
- Links 2-Oxoglutarate + L-Tyrosine and L-Glutamate + 3-(4-Hydroxyphenyl)pyruvate. L-Tyrosine + 2-Oxoglutarate <=> 3-(4-Hydroxyphenyl)pyruvate + L-Glutamate (R00734, EC 2.6.1.1). Catalysed by aspartate aminotransferase: phhC.
- 2-Oxoglutarate => Succinyl-CoA. 2-Oxoglutarate + CoA + NAD+ <=> Succinyl-CoA + CO2 + NADH + H+ (R08549, EC 1.2.1.105). Catalysed by 2-oxoglutarate dehydrogenase E1 component: sucA (CCOS191_1617); dihydrolipoyl dehydrogenase: lpdV (CCOS191_1449), lpdG (CCOS191_1619), lpd3 (CCOS191_5262); 2-oxoglutarate dehydrogenase E2 component (dihydrolipoamide succinyltransferase): sucB (CCOS191_1618).
- 2-Oxoadipate => Glutaryl-CoA. 2-Oxoadipate + CoA + NAD+ <=> Glutaryl-CoA + CO2 + NADH + H+ (R01933, EC 1.2.1.-). Catalysed by dihydrolipoyl dehydrogenase: lpdV, lpdG, lpd3; 2-oxoglutarate dehydrogenase E2 component (dihydrolipoamide succinyltransferase): sucB.
- Pyruvate => Acetyl-CoA. Pyruvate + CoA + NAD+ <=> Acetyl-CoA + CO2 + NADH + H+ (R00209, EC 1.2.1.104). Catalysed by pyruvate dehydrogenase E1 component: pdhA (CCOS191_4422), aceE (CCOS191_4985); dihydrolipoyl dehydrogenase: lpdV, lpdG, lpd3; pyruvate dehydrogenase E2 component (dihydrolipoyllysine-residue acetyltransferase): aceF (CCOS191_4986).
- 3-Methyl-2-oxobutanoic acid => 2-Methylpropanoyl-CoA. 3-Methyl-2-oxobutanoic acid + CoA + NAD+ <=> 2-Methylpropanoyl-CoA + CO2 + NADH + H+ (R01210, EC 1.2.1.25). Catalysed by 2-oxoisovalerate dehydrogenase E1 component subunit alpha: bkdA1 (CCOS191_1452); 2-oxoisovalerate dehydrogenase E1 component subunit beta: bkdA2 (CCOS191_1451); dihydrolipoyl dehydrogenase: lpdV, lpdG, lpd3; 2-oxoisovalerate dehydrogenase E2 component (dihydrolipoyl transacylase): bkdB (CCOS191_1450).
- 2-Oxobutanoate <=> (S)-2-Aminobutanoate. (S)-2-Aminobutanoate + 2-Oxoglutarate <=> 2-Oxobutanoate + L-Glutamate (R10991, EC 2.6.1.42). Catalysed by branched-chain amino acid aminotransferase: ilvE.
- (S)-3-Methyl-2-oxopentanoic acid => (S)-2-Methylbutanoyl-CoA. (S)-3-Methyl-2-oxopentanoic acid + CoA + NAD+ <=> (S)-2-Methylbutanoyl-CoA + CO2 + NADH + H+ (R03171, EC 1.2.1.25). Catalysed by 2-oxoisovalerate dehydrogenase E1 component subunit alpha: bkdA1; 2-oxoisovalerate dehydrogenase E1 component subunit beta: bkdA2; dihydrolipoyl dehydrogenase: lpdV, lpdG, lpd3; 2-oxoisovalerate dehydrogenase E2 component (dihydrolipoyl transacylase): bkdB.
- Oxaloacetate <=> L-Aspartate. L-Aspartate + 2-Oxoglutarate <=> Oxaloacetate + L-Glutamate (R00355, EC 2.6.1.1). Catalysed by aspartate aminotransferase: phhC.
- alpha-Isopropylmalate => (2R,3S)-3-Isopropylmalate. (2R,3S)-3-Isopropylmalate <=> alpha-Isopropylmalate (R10170, EC 4.2.1.33). Catalysed by 3-isopropylmalate/(R)-2-methylmalate dehydratase large subunit: leuC; 3-isopropylmalate/(R)-2-methylmalate dehydratase small subunit: leuD.
- (2R,3S)-3-Isopropylmalate => 4-Methyl-2-oxopentanoate. (2R,3S)-3-Isopropylmalate + NAD+ <=> 4-Methyl-2-oxopentanoate + CO2 + NADH + H+ (R10052, EC 1.1.1.85). Catalysed by 3-isopropylmalate dehydrogenase: leuB.
- 4-Methyl-2-oxopentanoate <=> L-Leucine. L-Leucine + 2-Oxoglutarate <=> 4-Methyl-2-oxopentanoate + L-Glutamate (R01090, EC 2.6.1.42). Catalysed by branched-chain amino acid aminotransferase: ilvE.
- 4-Methyl-2-oxopentanoate => 3-Methylbutanoyl-CoA. 4-Methyl-2-oxopentanoate + CoA + NAD+ <=> 3-Methylbutanoyl-CoA + CO2 + NADH + H+ (R01651, EC 1.2.1.25). Catalysed by 2-oxoisovalerate dehydrogenase E1 component subunit alpha: bkdA1; 2-oxoisovalerate dehydrogenase E1 component subunit beta: bkdA2; dihydrolipoyl dehydrogenase: lpdV, lpdG, lpd3; 2-oxoisovalerate dehydrogenase E2 component (dihydrolipoyl transacylase): bkdB.
- 2-(2'-Methylthio)ethylmalic acid <=> 3-(2'-Methylthio)ethylmalic acid (R08620, EC 4.2.1.170). Catalysed by 3-isopropylmalate/(R)-2-methylmalate dehydratase large subunit: leuC.
- Links 2-Oxo-5-methylthiopentanoic acid and Homomethionine. 2-Oxo-5-methylthiopentanoic acid + L-Amino acid <=> Homomethionine + 2-Oxo acid (R08622, EC 2.6.1.-). Catalysed by branched-chain amino acid aminotransferase: ilvE.
- 2-(3'-Methylthio)propylmalic acid <=> 3-(3'-Methylthio)propylmalic acid (R08624, EC 4.2.1.170). Catalysed by 3-isopropylmalate/(R)-2-methylmalate dehydratase large subunit: leuC.
- Links 2-Oxo-6-methylthiohexanoic acid and Dihomomethionine. 2-Oxo-6-methylthiohexanoic acid + L-Amino acid <=> Dihomomethionine + 2-Oxo acid (R08626, EC 2.6.1.-). Catalysed by branched-chain amino acid aminotransferase: ilvE.
- 2-(4'-Methylthio)butylmalic acid <=> 3-(4'-Methylthio)butylmalic acid (R08628, EC 4.2.1.170). Catalysed by 3-isopropylmalate/(R)-2-methylmalate dehydratase large subunit: leuC.
- 2-(5'-Methylthio)pentylmalic acid <=> 3-(5'-Methylthio)pentylmalic acid (R08634, EC 4.2.1.170). Catalysed by 3-isopropylmalate/(R)-2-methylmalate dehydratase large subunit: leuC.
- 2-(6'-Methylthio)hexylmalic acid <=> 3-(6'-Methylthio)hexylmalic acid (R08641, EC 4.2.1.170). Catalysed by 3-isopropylmalate/(R)-2-methylmalate dehydratase large subunit: leuC.
- 2-(7'-Methylthio)heptylmalic acid <=> 3-(7'-Methylthio)heptylmalic acid (R08645, EC 4.2.1.170). Catalysed by 3-isopropylmalate/(R)-2-methylmalate dehydratase large subunit: leuC.

The pathway described above: 2-Oxocarboxylic acid metabolism - Pseudomonas sp. CCOS 191
KEGG pathway psec01210
Class: Pathway map

2-Oxocarboxylic acids, also called 2-oxo acids and alpha-keto acids, are the most elementary set of metabolites that includes pyruvate (2-oxopropanoate), 2-oxobutanoate, oxaloacetate (2-oxosuccinate) and 2-oxoglutarate. This diagram illustrates the architecture of chain extension and modification reaction modules for 2-oxocarboxylic acids. The chain extension module RM001 is a tricarboxylic pathway where acetyl-CoA derived carbon is used to extend the chain length by one. The chain modification modules RM002 (including RM032) and RM033, together with a reductive amination step (RC00006 or RC00036), generate basic and branched-chain amino acids, respectively. The modification module RM030 is used in the biosynthesis of glucosinolates, a class of plant secondary metabolites, for conversion to oxime followed by addition of thio-glucose moiety. Furthermore, the chain extension from 2-oxoadipate to 2-oxosuberate is followed by coenzyme B biosynthesis in methonogenic archaea.

[Modules complete in this genome]
- Valine/isoleucine biosynthesis, pyruvate => valine / 2-oxobutanoate => isoleucine (M00019)
- Ornithine biosynthesis, glutamate => ornithine (M00028)
- Citrate cycle, first carbon oxidation, oxaloacetate => 2-oxoglutarate (M00010)
- Citrate cycle, second carbon oxidation, 2-oxoglutarate => oxaloacetate (M00011)
- Leucine biosynthesis, 2-oxoisovalerate => 2-oxoisocaproate (M00432)
- Pyruvate oxidation, pyruvate => acetyl-CoA (M00307)

[Related pathways]
- Citrate cycle (TCA cycle); Arginine biosynthesis; Alanine, aspartate and glutamate metabolism; Glycine, serine and threonine metabolism; Cysteine and methionine metabolism; Valine, leucine and isoleucine biosynthesis; Lysine biosynthesis; Lysine degradation; Pyruvate metabolism; Propanoate metabolism; Methane metabolism
